AGORA2 Helicobacter bilis ATCC 43879, a genome-scale metabolic model of Helicobacter bilis ATCC 43879: subsystems with one or two reactions
Reactions are grouped by the subsystem they have in other AGORA2 strains.

1. 5aizc decarboxylase, EC 4.1.1.21
   5-amino-1-(5-phospho-D-ribosyl)imidazole-4-carboxylate + H+ -> 5-amino-1-(5-phospho-D-ribosyl)imidazole + CO2  (cytoplasm)
   Genes: 613026.4.peg.994
Subsystem: Purine catabolism

1. Adenine Phosphoribosyltransferase, EC 2.4.2.7, 2.4.2.8
   Adenine + 5-Phospho-alpha-D-ribose 1-diphosphate -> AMP + Diphosphate  (cytoplasm)
   Genes: 613026.4.peg.841
Subsystem: Nucleotide salvage pathway

1. 2 aminoethylphosphonate pyruvate transaminase, EC 2.6.1.37
   (2-Aminoethyl)phosphonate + Pyruvate -> L-alanine + Phosphonoacetaldehyde  (cytoplasm)
   Genes: 613026.4.peg.833
Subsystem: Phosphonate and phosphinate metabolism

1. Aspartate 1-Decarboxylase, EC 4.1.1.11, 4.1.1.15
   L-aspartate + H+ -> beta-alanine + CO2  (cytoplasm)
   Genes: 613026.4.730.peg
Subsystem: Beta-alanine metabolism

1. Acylamide aminohydrolase, EC 3.5.1.4
   Benzamide + H2O -> benzoate + Ammonium  (cytoplasm)
   Genes: 613026.4.peg.2080
Subsystem: Aminobenzoate degradation

1. Benzamide diffusion extracellular to periplasm
   Benzamide [extracellular] <-> Benzamide [periplasm]
Subsystem: Transport, extracellular

1. Oxygen Independent coproporphyrinogen-III oxidase, EC 1.3.99.22
   2 S-Adenosyl-L-methionine + Coproporphyrinogen III -> 2 CO2 + 2 5-Deoxyadenosine + 2 L-methionine + Protoporphyrinogen IX  (cytoplasm)
   Genes: 613026.4.peg.1470
Subsystem: Vitamin B12 metabolism

1. Dimethylallyltranstransferase, EC 2.5.1.1
   Dimethylallyl diphosphate + Isopentenyl diphosphate -> Geranyl diphosphate + Diphosphate  (cytoplasm)
   Genes: 613026.4.peg.1809 or 613026.4.peg.2066
2. Geranyltranstransferase, EC 2.5.1.10
   Geranyl diphosphate + Isopentenyl diphosphate -> Farnesyl diphosphate + Diphosphate  (cytoplasm)
   Genes: 613026.4.peg.1809 or 613026.4.peg.2066
Subsystem: Cholesterol metabolism

1. DUTP Diphosphatase, EC 3.6.1.-, 3.6.1.23, 3.6.1.9
   dUTP + H2O -> dUMP + H+ + Diphosphate  (cytoplasm)
   Genes: 613026.4.peg.793
2. 5-Nucleotidase (dUMP), EC 3.1.3.5, 3.1.3.89
   dUMP + H2O -> Deoxyuridine + phosphate  (cytoplasm)
   Genes: 613026.4.peg.1430
Subsystem: Pyrimidine catabolism

1. Glucose-1-Phosphate Thymidylyltransferase, EC 2.7.7.24
   dTTP + D-Glucose 1-phosphate + H+ -> dTDP-glucose(2-) + Diphosphate  (cytoplasm)
   Genes: 613026.4.peg.855
2. DTDPglucose 4, 6-Dehydratase, EC 4.2.1.46
   dTDP-glucose(2-) -> dTDP-4-dehydro-6-deoxy-alpha-D-glucose(2-) + H2O  (cytoplasm)
   Genes: 613026.4.peg.1705 or 613026.4.peg.854
Subsystem: Nucleotide sugar metabolism

1. UTP-Glucose-1-Phosphate Uridylyltransferase, EC 2.7.7.9
   D-Glucose 1-phosphate + H+ + UTP <-> Diphosphate + UDPglucose  (cytoplasm)
   Genes: 613026.4.peg.1128
2. UDPglucose 4-Epimerase, EC 5.1.3.2
   UDPglucose <-> UDP-D-galactose(2-)  (cytoplasm)
   Genes: 613026.4.peg.1010 or 613026.4.peg.2121 or 613026.4.peg.997
Subsystem: Galactose metabolism

1. glutamyl-tRNA reductase, EC 1.2.1.70
   L-Glutamyl-tRNA(Glu) + H+ + NADPH -> L-Glutamate 1-semialdehyde + NADP+ + tRNA (Glu)  (cytoplasm)
   Genes: 613026.4.peg.2065
2. Glutamyl-tRNA synthetase, EC 6.1.1.17
   ATP + L-glutamate + tRNA (Glu) -> AMP + L-Glutamyl-tRNA(Glu) + Diphosphate  (cytoplasm)
   Genes: 613026.4.peg.1718
Subsystem: tRNA Charging

1. Carboxylic Acid Dissociation, EC 4.2.1.1
   CO2 + H2O <-> H+ + Bicarbonate  (cytoplasm)
   Genes: 613026.4.peg.1717 or 613026.4.peg.713
Subsystem: Miscellaneous

1. Cystathionine Gamma-Lyase, EC 4.4.1.1
   H2O + selenomethionine <-> 2-Oxobutanoate + Methaneselenol + Ammonium  (cytoplasm)
   Genes: 613026.4.1076.peg
Subsystem: Selenoamino acid metabolism

1. isochorismatase, EC 3.3.2.1
   H2O + Isochorismate -> 2,3-Dihydro-2,3-dihydroxybenzoate + Pyruvate  (cytoplasm)
   Genes: 613026.4.peg.1251
Subsystem: Biosynthesis of siderophore group nonribosomal peptides

1. Inorganic Diphosphatase, EC 3.6.1.1
   H2O + Diphosphate -> H+ + 2 phosphate  (cytoplasm)
   Genes: 613026.4.peg.998
Subsystem: Oxidative phosphorylation

1. succinate-semialdehyde dehydrogenase (NADP), reversible, EC 1.2.1.16
   H2O + NADP+ + Succinic semialdehyde <-> 2 H+ + NADPH + Succinate  (cytoplasm)
   Genes: 613026.4.peg.37
Subsystem: Butanoate metabolism

1. Peptide-methionine thioredoxin-disulfide S-oxidoreductase
   H2O + Peptide-L-methionine + Oxidized thioredoxin <-> Peptide-L-methionine (R)-S-oxide + Reduced thioredoxin  (cytoplasm)
   Genes: 613026.4.peg.1311
Subsystem: Others

1. Thioredoxin reductase (EC 1.8.1.9)
   H+ + NADPH + Oxidized thioredoxin <-> NADP+ + Reduced thioredoxin  (cytoplasm)
   Genes: 613026.4.peg.241 or 613026.4.peg.925
Subsystem: Sulfur metabolism